Glycerol-3-phosphate dehydrogenase [NAD(+)], cytoplasmic (gene GPD1, UniProt P21695, HMDBP00837, locus 12q12-q13); also called GPD-C, GPDH-C (part 80 of 162)

Organism: Homo sapiens

Pathways
De Novo Triacylglycerol Biosynthesis TG(10:0/a-25:0/20:0) (SMP32046); De Novo Triacylglycerol Biosynthesis TG(10:0/a-25:0/21:0) (SMP32047); De Novo Triacylglycerol Biosynthesis TG(10:0/a-25:0/8:0) (SMP32048); De Novo Triacylglycerol Biosynthesis TG(10:0/a-25:0/a-13:0) (SMP32049); De Novo Triacylglycerol Biosynthesis TG(10:0/a-25:0/a-15:0) (SMP32050); De Novo Triacylglycerol Biosynthesis TG(10:0/a-25:0/a-17:0) (SMP32051); De Novo Triacylglycerol Biosynthesis TG(10:0/a-25:0/a-21:0) (SMP32052); De Novo Triacylglycerol Biosynthesis TG(10:0/a-25:0/i-12:0) (SMP32053); De Novo Triacylglycerol Biosynthesis TG(10:0/a-25:0/i-13:0) (SMP32054); De Novo Triacylglycerol Biosynthesis TG(10:0/a-25:0/i-14:0) (SMP32055); De Novo Triacylglycerol Biosynthesis TG(10:0/a-25:0/i-15:0) (SMP32056); De Novo Triacylglycerol Biosynthesis TG(10:0/a-25:0/i-16:0) (SMP32057); De Novo Triacylglycerol Biosynthesis TG(10:0/a-25:0/i-17:0) (SMP32058); De Novo Triacylglycerol Biosynthesis TG(10:0/a-25:0/i-18:0) (SMP32059); De Novo Triacylglycerol Biosynthesis TG(10:0/a-25:0/i-19:0) (SMP32060); De Novo Triacylglycerol Biosynthesis TG(10:0/a-25:0/i-20:0) (SMP32061); De Novo Triacylglycerol Biosynthesis TG(10:0/i-12:0/12:0) (SMP32062); De Novo Triacylglycerol Biosynthesis TG(10:0/i-12:0/13:0) (SMP32063); De Novo Triacylglycerol Biosynthesis TG(10:0/i-12:0/14:0) (SMP32064); De Novo Triacylglycerol Biosynthesis TG(10:0/i-12:0/15:0) (SMP32065); De Novo Triacylglycerol Biosynthesis TG(10:0/i-12:0/16:0) (SMP32066); De Novo Triacylglycerol Biosynthesis TG(10:0/i-12:0/17:0) (SMP32067); De Novo Triacylglycerol Biosynthesis TG(10:0/i-12:0/18:0) (SMP32068); De Novo Triacylglycerol Biosynthesis TG(10:0/i-12:0/19:0) (SMP32069); De Novo Triacylglycerol Biosynthesis TG(10:0/i-12:0/20:0) (SMP32070); De Novo Triacylglycerol Biosynthesis TG(10:0/i-12:0/21:0) (SMP32071); De Novo Triacylglycerol Biosynthesis TG(10:0/i-12:0/22:0) (SMP32072); De Novo Triacylglycerol Biosynthesis TG(10:0/i-12:0/8:0) (SMP32073); De Novo Triacylglycerol Biosynthesis TG(10:0/i-12:0/a-13:0) (SMP32074); De Novo Triacylglycerol Biosynthesis TG(10:0/i-12:0/a-15:0) (SMP32075); De Novo Triacylglycerol Biosynthesis TG(10:0/i-12:0/a-17:0) (SMP32076); De Novo Triacylglycerol Biosynthesis TG(10:0/i-12:0/a-21:0) (SMP32077); De Novo Triacylglycerol Biosynthesis TG(10:0/i-12:0/a-25:0) (SMP32078); De Novo Triacylglycerol Biosynthesis TG(10:0/i-12:0/i-12:0) (SMP32079); De Novo Triacylglycerol Biosynthesis TG(10:0/i-12:0/i-13:0) (SMP32080); De Novo Triacylglycerol Biosynthesis TG(10:0/i-12:0/i-14:0) (SMP32081); De Novo Triacylglycerol Biosynthesis TG(10:0/i-12:0/i-15:0) (SMP32082); De Novo Triacylglycerol Biosynthesis TG(10:0/i-12:0/i-16:0) (SMP32083); De Novo Triacylglycerol Biosynthesis TG(10:0/i-12:0/i-17:0) (SMP32084); De Novo Triacylglycerol Biosynthesis TG(10:0/i-12:0/i-18:0) (SMP32085); De Novo Triacylglycerol Biosynthesis TG(10:0/i-12:0/i-19:0) (SMP32086); De Novo Triacylglycerol Biosynthesis TG(10:0/i-12:0/i-20:0) (SMP32087); De Novo Triacylglycerol Biosynthesis TG(10:0/i-12:0/i-21:0) (SMP32088); De Novo Triacylglycerol Biosynthesis TG(10:0/i-12:0/i-22:0) (SMP32089); De Novo Triacylglycerol Biosynthesis TG(10:0/i-12:0/i-24:0) (SMP32090); De Novo Triacylglycerol Biosynthesis TG(10:0/i-13:0/12:0) (SMP32091); De Novo Triacylglycerol Biosynthesis TG(10:0/i-13:0/13:0) (SMP32092); De Novo Triacylglycerol Biosynthesis TG(10:0/i-13:0/14:0) (SMP32093); De Novo Triacylglycerol Biosynthesis TG(10:0/i-13:0/15:0) (SMP32094); De Novo Triacylglycerol Biosynthesis TG(10:0/i-13:0/16:0) (SMP32095); De Novo Triacylglycerol Biosynthesis TG(10:0/i-13:0/17:0) (SMP32096); De Novo Triacylglycerol Biosynthesis TG(10:0/i-13:0/18:0) (SMP32097); De Novo Triacylglycerol Biosynthesis TG(10:0/i-13:0/19:0) (SMP32098); De Novo Triacylglycerol Biosynthesis TG(10:0/i-13:0/20:0) (SMP32099); De Novo Triacylglycerol Biosynthesis TG(10:0/i-13:0/21:0) (SMP32100); De Novo Triacylglycerol Biosynthesis TG(10:0/i-13:0/22:0) (SMP32101); De Novo Triacylglycerol Biosynthesis TG(10:0/i-13:0/8:0) (SMP32102); De Novo Triacylglycerol Biosynthesis TG(10:0/i-13:0/a-13:0) (SMP32103); De Novo Triacylglycerol Biosynthesis TG(10:0/i-13:0/a-15:0) (SMP32104); De Novo Triacylglycerol Biosynthesis TG(10:0/i-13:0/a-17:0) (SMP32105); De Novo Triacylglycerol Biosynthesis TG(10:0/i-13:0/a-21:0) (SMP32106); De Novo Triacylglycerol Biosynthesis TG(10:0/i-13:0/a-25:0) (SMP32107); De Novo Triacylglycerol Biosynthesis TG(10:0/i-13:0/i-12:0) (SMP32108); De Novo Triacylglycerol Biosynthesis TG(10:0/i-13:0/i-13:0) (SMP32109); De Novo Triacylglycerol Biosynthesis TG(10:0/i-13:0/i-14:0) (SMP32110); De Novo Triacylglycerol Biosynthesis TG(10:0/i-13:0/i-15:0) (SMP32111); De Novo Triacylglycerol Biosynthesis TG(10:0/i-13:0/i-16:0) (SMP32112); De Novo Triacylglycerol Biosynthesis TG(10:0/i-13:0/i-17:0) (SMP32113); De Novo Triacylglycerol Biosynthesis TG(10:0/i-13:0/i-18:0) (SMP32114); De Novo Triacylglycerol Biosynthesis TG(10:0/i-13:0/i-19:0) (SMP32115); De Novo Triacylglycerol Biosynthesis TG(10:0/i-13:0/i-20:0) (SMP32116); De Novo Triacylglycerol Biosynthesis TG(10:0/i-13:0/i-21:0) (SMP32117); De Novo Triacylglycerol Biosynthesis TG(10:0/i-13:0/i-22:0) (SMP32118); De Novo Triacylglycerol Biosynthesis TG(10:0/i-13:0/i-24:0) (SMP32119); De Novo Triacylglycerol Biosynthesis TG(10:0/i-14:0/12:0) (SMP32120); De Novo Triacylglycerol Biosynthesis TG(10:0/i-14:0/13:0) (SMP32121); De Novo Triacylglycerol Biosynthesis TG(10:0/i-14:0/14:0) (SMP32122); De Novo Triacylglycerol Biosynthesis TG(10:0/i-14:0/15:0) (SMP32123); De Novo Triacylglycerol Biosynthesis TG(10:0/i-14:0/16:0) (SMP32124); De Novo Triacylglycerol Biosynthesis TG(10:0/i-14:0/17:0) (SMP32125); De Novo Triacylglycerol Biosynthesis TG(10:0/i-14:0/18:0) (SMP32126); De Novo Triacylglycerol Biosynthesis TG(10:0/i-14:0/19:0) (SMP32127); De Novo Triacylglycerol Biosynthesis TG(10:0/i-14:0/20:0) (SMP32128); De Novo Triacylglycerol Biosynthesis TG(10:0/i-14:0/21:0) (SMP32129); De Novo Triacylglycerol Biosynthesis TG(10:0/i-14:0/22:0) (SMP32130); De Novo Triacylglycerol Biosynthesis TG(10:0/i-14:0/8:0) (SMP32131); De Novo Triacylglycerol Biosynthesis TG(10:0/i-14:0/a-13:0) (SMP32132); De Novo Triacylglycerol Biosynthesis TG(10:0/i-14:0/a-15:0) (SMP32133); De Novo Triacylglycerol Biosynthesis TG(10:0/i-14:0/a-17:0) (SMP32134); De Novo Triacylglycerol Biosynthesis TG(10:0/i-14:0/a-21:0) (SMP32135); De Novo Triacylglycerol Biosynthesis TG(10:0/i-14:0/a-25:0) (SMP32136); De Novo Triacylglycerol Biosynthesis TG(10:0/i-14:0/i-12:0) (SMP32137); De Novo Triacylglycerol Biosynthesis TG(10:0/i-14:0/i-13:0) (SMP32138); De Novo Triacylglycerol Biosynthesis TG(10:0/i-14:0/i-14:0) (SMP32139); De Novo Triacylglycerol Biosynthesis TG(10:0/i-14:0/i-15:0) (SMP32140); De Novo Triacylglycerol Biosynthesis TG(10:0/i-14:0/i-16:0) (SMP32141); De Novo Triacylglycerol Biosynthesis TG(10:0/i-14:0/i-17:0) (SMP32142); De Novo Triacylglycerol Biosynthesis TG(10:0/i-14:0/i-18:0) (SMP32143); De Novo Triacylglycerol Biosynthesis TG(10:0/i-14:0/i-19:0) (SMP32144); De Novo Triacylglycerol Biosynthesis TG(10:0/i-14:0/i-20:0) (SMP32145); De Novo Triacylglycerol Biosynthesis TG(10:0/i-14:0/i-21:0) (SMP32146); De Novo Triacylglycerol Biosynthesis TG(10:0/i-14:0/i-22:0) (SMP32147); De Novo Triacylglycerol Biosynthesis TG(10:0/i-14:0/i-24:0) (SMP32148); De Novo Triacylglycerol Biosynthesis TG(10:0/i-15:0/12:0) (SMP32149); De Novo Triacylglycerol Biosynthesis TG(10:0/i-15:0/13:0) (SMP32150); De Novo Triacylglycerol Biosynthesis TG(10:0/i-15:0/14:0) (SMP32151); De Novo Triacylglycerol Biosynthesis TG(10:0/i-15:0/15:0) (SMP32152); De Novo Triacylglycerol Biosynthesis TG(10:0/i-15:0/16:0) (SMP32153); De Novo Triacylglycerol Biosynthesis TG(10:0/i-15:0/17:0) (SMP32154); De Novo Triacylglycerol Biosynthesis TG(10:0/i-15:0/18:0) (SMP32155); De Novo Triacylglycerol Biosynthesis TG(10:0/i-15:0/19:0) (SMP32156); De Novo Triacylglycerol Biosynthesis TG(10:0/i-15:0/20:0) (SMP32157); De Novo Triacylglycerol Biosynthesis TG(10:0/i-15:0/21:0) (SMP32158); De Novo Triacylglycerol Biosynthesis TG(10:0/i-15:0/22:0) (SMP32159); De Novo Triacylglycerol Biosynthesis TG(10:0/i-15:0/8:0) (SMP32160); De Novo Triacylglycerol Biosynthesis TG(10:0/i-15:0/a-13:0) (SMP32161); De Novo Triacylglycerol Biosynthesis TG(10:0/i-15:0/a-15:0) (SMP32162); De Novo Triacylglycerol Biosynthesis TG(10:0/i-15:0/a-17:0) (SMP32163); De Novo Triacylglycerol Biosynthesis TG(10:0/i-15:0/a-21:0) (SMP32164); De Novo Triacylglycerol Biosynthesis TG(10:0/i-15:0/a-25:0) (SMP32165); De Novo Triacylglycerol Biosynthesis TG(10:0/i-15:0/i-12:0) (SMP32166); De Novo Triacylglycerol Biosynthesis TG(10:0/i-15:0/i-13:0) (SMP32167); De Novo Triacylglycerol Biosynthesis TG(10:0/i-15:0/i-14:0) (SMP32168); De Novo Triacylglycerol Biosynthesis TG(10:0/i-15:0/i-15:0) (SMP32169); De Novo Triacylglycerol Biosynthesis TG(10:0/i-15:0/i-16:0) (SMP32170); De Novo Triacylglycerol Biosynthesis TG(10:0/i-15:0/i-17:0) (SMP32171); De Novo Triacylglycerol Biosynthesis TG(10:0/i-15:0/i-18:0) (SMP32172); De Novo Triacylglycerol Biosynthesis TG(10:0/i-15:0/i-19:0) (SMP32173); De Novo Triacylglycerol Biosynthesis TG(10:0/i-15:0/i-20:0) (SMP32174); De Novo Triacylglycerol Biosynthesis TG(10:0/i-15:0/i-21:0) (SMP32175); De Novo Triacylglycerol Biosynthesis TG(10:0/i-15:0/i-22:0) (SMP32176); De Novo Triacylglycerol Biosynthesis TG(10:0/i-15:0/i-24:0) (SMP32177); De Novo Triacylglycerol Biosynthesis TG(10:0/i-16:0/12:0) (SMP32178); De Novo Triacylglycerol Biosynthesis TG(10:0/i-16:0/13:0) (SMP32179); De Novo Triacylglycerol Biosynthesis TG(10:0/i-16:0/14:0) (SMP32180); De Novo Triacylglycerol Biosynthesis TG(10:0/i-16:0/15:0) (SMP32181); De Novo Triacylglycerol Biosynthesis TG(10:0/i-16:0/16:0) (SMP32182); De Novo Triacylglycerol Biosynthesis TG(10:0/i-16:0/17:0) (SMP32183); De Novo Triacylglycerol Biosynthesis TG(10:0/i-16:0/18:0) (SMP32184); De Novo Triacylglycerol Biosynthesis TG(10:0/i-16:0/19:0) (SMP32185); De Novo Triacylglycerol Biosynthesis TG(10:0/i-16:0/20:0) (SMP32186); De Novo Triacylglycerol Biosynthesis TG(10:0/i-16:0/21:0) (SMP32187); De Novo Triacylglycerol Biosynthesis TG(10:0/i-16:0/22:0) (SMP32188); De Novo Triacylglycerol Biosynthesis TG(10:0/i-16:0/8:0) (SMP32189); De Novo Triacylglycerol Biosynthesis TG(10:0/i-16:0/a-13:0) (SMP32190); De Novo Triacylglycerol Biosynthesis TG(10:0/i-16:0/a-15:0) (SMP32191); De Novo Triacylglycerol Biosynthesis TG(10:0/i-16:0/a-17:0) (SMP32192); De Novo Triacylglycerol Biosynthesis TG(10:0/i-16:0/a-21:0) (SMP32193); De Novo Triacylglycerol Biosynthesis TG(10:0/i-16:0/a-25:0) (SMP32194); De Novo Triacylglycerol Biosynthesis TG(10:0/i-16:0/i-12:0) (SMP32195); De Novo Triacylglycerol Biosynthesis TG(10:0/i-16:0/i-13:0) (SMP32196); De Novo Triacylglycerol Biosynthesis TG(10:0/i-16:0/i-14:0) (SMP32197); De Novo Triacylglycerol Biosynthesis TG(10:0/i-16:0/i-15:0) (SMP32198); De Novo Triacylglycerol Biosynthesis TG(10:0/i-16:0/i-16:0) (SMP32199); De Novo Triacylglycerol Biosynthesis TG(10:0/i-16:0/i-17:0) (SMP32200); De Novo Triacylglycerol Biosynthesis TG(10:0/i-16:0/i-18:0) (SMP32201); De Novo Triacylglycerol Biosynthesis TG(10:0/i-16:0/i-19:0) (SMP32202); De Novo Triacylglycerol Biosynthesis TG(10:0/i-16:0/i-20:0) (SMP32203); De Novo Triacylglycerol Biosynthesis TG(10:0/i-16:0/i-21:0) (SMP32204); De Novo Triacylglycerol Biosynthesis TG(10:0/i-16:0/i-22:0) (SMP32205); De Novo Triacylglycerol Biosynthesis TG(10:0/i-16:0/i-24:0) (SMP32206); De Novo Triacylglycerol Biosynthesis TG(10:0/i-17:0/12:0) (SMP32207); De Novo Triacylglycerol Biosynthesis TG(10:0/i-17:0/13:0) (SMP32208); De Novo Triacylglycerol Biosynthesis TG(10:0/i-17:0/14:0) (SMP32209); De Novo Triacylglycerol Biosynthesis TG(10:0/i-17:0/15:0) (SMP32210); De Novo Triacylglycerol Biosynthesis TG(10:0/i-17:0/16:0) (SMP32211); De Novo Triacylglycerol Biosynthesis TG(10:0/i-17:0/17:0) (SMP32212); De Novo Triacylglycerol Biosynthesis TG(10:0/i-17:0/18:0) (SMP32213); De Novo Triacylglycerol Biosynthesis TG(10:0/i-17:0/19:0) (SMP32214); De Novo Triacylglycerol Biosynthesis TG(10:0/i-17:0/20:0) (SMP32215); De Novo Triacylglycerol Biosynthesis TG(10:0/i-17:0/21:0) (SMP32216); De Novo Triacylglycerol Biosynthesis TG(10:0/i-17:0/22:0) (SMP32217); De Novo Triacylglycerol Biosynthesis TG(10:0/i-17:0/8:0) (SMP32218); De Novo Triacylglycerol Biosynthesis TG(10:0/i-17:0/a-13:0) (SMP32219); De Novo Triacylglycerol Biosynthesis TG(10:0/i-17:0/a-15:0) (SMP32220); De Novo Triacylglycerol Biosynthesis TG(10:0/i-17:0/a-17:0) (SMP32221); De Novo Triacylglycerol Biosynthesis TG(10:0/i-17:0/a-21:0) (SMP32222); De Novo Triacylglycerol Biosynthesis TG(10:0/i-17:0/a-25:0) (SMP32223); De Novo Triacylglycerol Biosynthesis TG(10:0/i-17:0/i-12:0) (SMP32224); De Novo Triacylglycerol Biosynthesis TG(10:0/i-17:0/i-13:0) (SMP32225); De Novo Triacylglycerol Biosynthesis TG(10:0/i-17:0/i-14:0) (SMP32226); De Novo Triacylglycerol Biosynthesis TG(10:0/i-17:0/i-15:0) (SMP32227); De Novo Triacylglycerol Biosynthesis TG(10:0/i-17:0/i-16:0) (SMP32228); De Novo Triacylglycerol Biosynthesis TG(10:0/i-17:0/i-17:0) (SMP32229); De Novo Triacylglycerol Biosynthesis TG(10:0/i-17:0/i-18:0) (SMP32230); De Novo Triacylglycerol Biosynthesis TG(10:0/i-17:0/i-19:0) (SMP32231); De Novo Triacylglycerol Biosynthesis TG(10:0/i-17:0/i-20:0) (SMP32232); De Novo Triacylglycerol Biosynthesis TG(10:0/i-17:0/i-21:0) (SMP32233); De Novo Triacylglycerol Biosynthesis TG(10:0/i-17:0/i-22:0) (SMP32234); De Novo Triacylglycerol Biosynthesis TG(10:0/i-17:0/i-24:0) (SMP32235); De Novo Triacylglycerol Biosynthesis TG(10:0/i-18:0/12:0) (SMP32236); De Novo Triacylglycerol Biosynthesis TG(10:0/i-18:0/13:0) (SMP32237); De Novo Triacylglycerol Biosynthesis TG(10:0/i-18:0/14:0) (SMP32238); De Novo Triacylglycerol Biosynthesis TG(10:0/i-18:0/15:0) (SMP32239); De Novo Triacylglycerol Biosynthesis TG(10:0/i-18:0/16:0) (SMP32240); De Novo Triacylglycerol Biosynthesis TG(10:0/i-18:0/17:0) (SMP32241); De Novo Triacylglycerol Biosynthesis TG(10:0/i-18:0/18:0) (SMP32242); De Novo Triacylglycerol Biosynthesis TG(10:0/i-18:0/19:0) (SMP32243); De Novo Triacylglycerol Biosynthesis TG(10:0/i-18:0/20:0) (SMP32244); De Novo Triacylglycerol Biosynthesis TG(10:0/i-18:0/21:0) (SMP32245); De Novo Triacylglycerol Biosynthesis TG(10:0/i-18:0/22:0) (SMP32246); De Novo Triacylglycerol Biosynthesis TG(10:0/i-18:0/8:0) (SMP32247); De Novo Triacylglycerol Biosynthesis TG(10:0/i-18:0/a-13:0) (SMP32248); De Novo Triacylglycerol Biosynthesis TG(10:0/i-18:0/a-15:0) (SMP32249); De Novo Triacylglycerol Biosynthesis TG(10:0/i-18:0/a-17:0) (SMP32250); De Novo Triacylglycerol Biosynthesis TG(10:0/i-18:0/a-21:0) (SMP32251); De Novo Triacylglycerol Biosynthesis TG(10:0/i-18:0/a-25:0) (SMP32252); De Novo Triacylglycerol Biosynthesis TG(10:0/i-18:0/i-12:0) (SMP32253); De Novo Triacylglycerol Biosynthesis TG(10:0/i-18:0/i-13:0) (SMP32254); De Novo Triacylglycerol Biosynthesis TG(10:0/i-18:0/i-14:0) (SMP32255); De Novo Triacylglycerol Biosynthesis TG(10:0/i-18:0/i-15:0) (SMP32256); De Novo Triacylglycerol Biosynthesis TG(10:0/i-18:0/i-16:0) (SMP32257); De Novo Triacylglycerol Biosynthesis TG(10:0/i-18:0/i-17:0) (SMP32258); De Novo Triacylglycerol Biosynthesis TG(10:0/i-18:0/i-18:0) (SMP32259); De Novo Triacylglycerol Biosynthesis TG(10:0/i-18:0/i-19:0) (SMP32260); De Novo Triacylglycerol Biosynthesis TG(10:0/i-18:0/i-20:0) (SMP32261); De Novo Triacylglycerol Biosynthesis TG(10:0/i-18:0/i-21:0) (SMP32262); De Novo Triacylglycerol Biosynthesis TG(10:0/i-18:0/i-22:0) (SMP32263); De Novo Triacylglycerol Biosynthesis TG(10:0/i-18:0/i-24:0) (SMP32264); De Novo Triacylglycerol Biosynthesis TG(10:0/i-19:0/12:0) (SMP32265); De Novo Triacylglycerol Biosynthesis TG(10:0/i-19:0/13:0) (SMP32266); De Novo Triacylglycerol Biosynthesis TG(10:0/i-19:0/14:0) (SMP32267); De Novo Triacylglycerol Biosynthesis TG(10:0/i-19:0/15:0) (SMP32268); De Novo Triacylglycerol Biosynthesis TG(10:0/i-19:0/16:0) (SMP32269); De Novo Triacylglycerol Biosynthesis TG(10:0/i-19:0/17:0) (SMP32270); De Novo Triacylglycerol Biosynthesis TG(10:0/i-19:0/18:0) (SMP32271); De Novo Triacylglycerol Biosynthesis TG(10:0/i-19:0/19:0) (SMP32272); De Novo Triacylglycerol Biosynthesis TG(10:0/i-19:0/20:0) (SMP32273); De Novo Triacylglycerol Biosynthesis TG(10:0/i-19:0/21:0) (SMP32274); De Novo Triacylglycerol Biosynthesis TG(10:0/i-19:0/22:0) (SMP32275); De Novo Triacylglycerol Biosynthesis TG(10:0/i-19:0/8:0) (SMP32276); De Novo Triacylglycerol Biosynthesis TG(10:0/i-19:0/a-13:0) (SMP32277); De Novo Triacylglycerol Biosynthesis TG(10:0/i-19:0/a-15:0) (SMP32278); De Novo Triacylglycerol Biosynthesis TG(10:0/i-19:0/a-17:0) (SMP32279); De Novo Triacylglycerol Biosynthesis TG(10:0/i-19:0/a-21:0) (SMP32280); De Novo Triacylglycerol Biosynthesis TG(10:0/i-19:0/a-25:0) (SMP32281); De Novo Triacylglycerol Biosynthesis TG(10:0/i-19:0/i-12:0) (SMP32282); De Novo Triacylglycerol Biosynthesis TG(10:0/i-19:0/i-13:0) (SMP32283); De Novo Triacylglycerol Biosynthesis TG(10:0/i-19:0/i-14:0) (SMP32284); De Novo Triacylglycerol Biosynthesis TG(10:0/i-19:0/i-15:0) (SMP32285); De Novo Triacylglycerol Biosynthesis TG(10:0/i-19:0/i-16:0) (SMP32286); De Novo Triacylglycerol Biosynthesis TG(10:0/i-19:0/i-17:0) (SMP32287); De Novo Triacylglycerol Biosynthesis TG(10:0/i-19:0/i-18:0) (SMP32288); De Novo Triacylglycerol Biosynthesis TG(10:0/i-19:0/i-19:0) (SMP32289); De Novo Triacylglycerol Biosynthesis TG(10:0/i-19:0/i-20:0) (SMP32290); De Novo Triacylglycerol Biosynthesis TG(10:0/i-19:0/i-21:0) (SMP32291); De Novo Triacylglycerol Biosynthesis TG(10:0/i-19:0/i-22:0) (SMP32292); De Novo Triacylglycerol Biosynthesis TG(10:0/i-19:0/i-24:0) (SMP32293); De Novo Triacylglycerol Biosynthesis TG(10:0/i-20:0/12:0) (SMP32294); De Novo Triacylglycerol Biosynthesis TG(10:0/i-20:0/13:0) (SMP32295); De Novo Triacylglycerol Biosynthesis TG(10:0/i-20:0/14:0) (SMP32296); De Novo Triacylglycerol Biosynthesis TG(10:0/i-20:0/15:0) (SMP32297); De Novo Triacylglycerol Biosynthesis TG(10:0/i-20:0/16:0) (SMP32298); De Novo Triacylglycerol Biosynthesis TG(10:0/i-20:0/17:0) (SMP32299); De Novo Triacylglycerol Biosynthesis TG(10:0/i-20:0/18:0) (SMP32300); De Novo Triacylglycerol Biosynthesis TG(10:0/i-20:0/19:0) (SMP32301); De Novo Triacylglycerol Biosynthesis TG(10:0/i-20:0/20:0) (SMP32302); De Novo Triacylglycerol Biosynthesis TG(10:0/i-20:0/21:0) (SMP32303); De Novo Triacylglycerol Biosynthesis TG(10:0/i-20:0/22:0) (SMP32304); De Novo Triacylglycerol Biosynthesis TG(10:0/i-20:0/8:0) (SMP32305); De Novo Triacylglycerol Biosynthesis TG(10:0/i-20:0/a-13:0) (SMP32306); De Novo Triacylglycerol Biosynthesis TG(10:0/i-20:0/a-15:0) (SMP32307); De Novo Triacylglycerol Biosynthesis TG(10:0/i-20:0/a-17:0) (SMP32308); De Novo Triacylglycerol Biosynthesis TG(10:0/i-20:0/a-21:0) (SMP32309); De Novo Triacylglycerol Biosynthesis TG(10:0/i-20:0/a-25:0) (SMP32310); De Novo Triacylglycerol Biosynthesis TG(10:0/i-20:0/i-12:0) (SMP32311); De Novo Triacylglycerol Biosynthesis TG(10:0/i-20:0/i-13:0) (SMP32312); De Novo Triacylglycerol Biosynthesis TG(10:0/i-20:0/i-14:0) (SMP32313); De Novo Triacylglycerol Biosynthesis TG(10:0/i-20:0/i-15:0) (SMP32314); De Novo Triacylglycerol Biosynthesis TG(10:0/i-20:0/i-16:0) (SMP32315); De Novo Triacylglycerol Biosynthesis TG(10:0/i-20:0/i-17:0) (SMP32316); De Novo Triacylglycerol Biosynthesis TG(10:0/i-20:0/i-18:0) (SMP32317); De Novo Triacylglycerol Biosynthesis TG(10:0/i-20:0/i-19:0) (SMP32318); De Novo Triacylglycerol Biosynthesis TG(10:0/i-20:0/i-20:0) (SMP32319); De Novo Triacylglycerol Biosynthesis TG(10:0/i-20:0/i-21:0) (SMP32320); De Novo Triacylglycerol Biosynthesis TG(10:0/i-20:0/i-22:0) (SMP32321); De Novo Triacylglycerol Biosynthesis TG(10:0/i-20:0/i-24:0) (SMP32322); De Novo Triacylglycerol Biosynthesis TG(10:0/i-21:0/12:0) (SMP32323); De Novo Triacylglycerol Biosynthesis TG(10:0/i-21:0/13:0) (SMP32324); De Novo Triacylglycerol Biosynthesis TG(10:0/i-21:0/14:0) (SMP32325); De Novo Triacylglycerol Biosynthesis TG(10:0/i-21:0/15:0) (SMP32326); De Novo Triacylglycerol Biosynthesis TG(10:0/i-21:0/16:0) (SMP32327); De Novo Triacylglycerol Biosynthesis TG(10:0/i-21:0/17:0) (SMP32328); De Novo Triacylglycerol Biosynthesis TG(10:0/i-21:0/18:0) (SMP32329); De Novo Triacylglycerol Biosynthesis TG(10:0/i-21:0/19:0) (SMP32330); De Novo Triacylglycerol Biosynthesis TG(10:0/i-21:0/20:0) (SMP32331); De Novo Triacylglycerol Biosynthesis TG(10:0/i-21:0/21:0) (SMP32332); De Novo Triacylglycerol Biosynthesis TG(10:0/i-21:0/22:0) (SMP32333); De Novo Triacylglycerol Biosynthesis TG(10:0/i-21:0/8:0) (SMP32334); De Novo Triacylglycerol Biosynthesis TG(10:0/i-21:0/a-13:0) (SMP32335); De Novo Triacylglycerol Biosynthesis TG(10:0/i-21:0/a-15:0) (SMP32336); De Novo Triacylglycerol Biosynthesis TG(10:0/i-21:0/a-17:0) (SMP32337); De Novo Triacylglycerol Biosynthesis TG(10:0/i-21:0/a-21:0) (SMP32338); De Novo Triacylglycerol Biosynthesis TG(10:0/i-21:0/a-25:0) (SMP32339); De Novo Triacylglycerol Biosynthesis TG(10:0/i-21:0/i-12:0) (SMP32340); De Novo Triacylglycerol Biosynthesis TG(10:0/i-21:0/i-13:0) (SMP32341); De Novo Triacylglycerol Biosynthesis TG(10:0/i-21:0/i-14:0) (SMP32342); De Novo Triacylglycerol Biosynthesis TG(10:0/i-21:0/i-15:0) (SMP32343); De Novo Triacylglycerol Biosynthesis TG(10:0/i-21:0/i-16:0) (SMP32344); De Novo Triacylglycerol Biosynthesis TG(10:0/i-21:0/i-17:0) (SMP32345); De Novo Triacylglycerol Biosynthesis TG(10:0/i-21:0/i-18:0) (SMP32346); De Novo Triacylglycerol Biosynthesis TG(10:0/i-21:0/i-19:0) (SMP32347); De Novo Triacylglycerol Biosynthesis TG(10:0/i-21:0/i-20:0) (SMP32348); De Novo Triacylglycerol Biosynthesis TG(10:0/i-21:0/i-21:0) (SMP32349); De Novo Triacylglycerol Biosynthesis TG(10:0/i-21:0/i-22:0) (SMP32350); De Novo Triacylglycerol Biosynthesis TG(10:0/i-21:0/i-24:0) (SMP32351); De Novo Triacylglycerol Biosynthesis TG(10:0/i-22:0/12:0) (SMP32352); De Novo Triacylglycerol Biosynthesis TG(10:0/i-22:0/13:0) (SMP32353); De Novo Triacylglycerol Biosynthesis TG(10:0/i-22:0/14:0) (SMP32354); De Novo Triacylglycerol Biosynthesis TG(10:0/i-22:0/15:0) (SMP32355); De Novo Triacylglycerol Biosynthesis TG(10:0/i-22:0/16:0) (SMP32356); De Novo Triacylglycerol Biosynthesis TG(10:0/i-22:0/17:0) (SMP32357); De Novo Triacylglycerol Biosynthesis TG(10:0/i-22:0/18:0) (SMP32358); De Novo Triacylglycerol Biosynthesis TG(10:0/i-22:0/19:0) (SMP32359); De Novo Triacylglycerol Biosynthesis TG(10:0/i-22:0/20:0) (SMP32360); De Novo Triacylglycerol Biosynthesis TG(10:0/i-22:0/21:0) (SMP32361); De Novo Triacylglycerol Biosynthesis TG(10:0/i-22:0/22:0) (SMP32362); De Novo Triacylglycerol Biosynthesis TG(10:0/i-22:0/8:0) (SMP32363); De Novo Triacylglycerol Biosynthesis TG(10:0/i-22:0/a-13:0) (SMP32364); De Novo Triacylglycerol Biosynthesis TG(10:0/i-22:0/a-15:0) (SMP32365)